# Phospholipid Biosynthesis CL(14:0/18:0/14:0/18:0) (PW665342)

Organism: Escherichia coli (strain MS 21-1)
Category: Metabolic
Propagated by homology from PW001802

## Summary
Phospholipids are membrane components in E. coli. The major phospholipids of E. coli are phosphatidylethanolamine, phosphatidylglycerol, and cardiolipin. All phospholipids contain sn-glycerol-3-phosphate esterified with fatty acids at the sn-1 and sn-2 positions. The reaction starts from a glycerone phosphate (dihydroxyacetone phosphate) produced in glycolysis. The glycerone phosphate is transformed into an sn-glycerol 3-phosphate (glycerol 3 phosphate) by NADPH-driven glycerol-3-phosphate dehydrogenase. sn-Glycerol 3-phosphate is transformed to a 1-acyl-sn-glycerol 3-phosphate (lysophosphatidic acid). This can be achieved by an sn-glycerol-3-phosphate acyltransferase that interacts either with a long-chain acyl-CoA or with an acyl-[acp]. The 1-acyl-sn-glycerol 3-phosphate is transformed into a 1,2-diacyl-sn-glycerol 3-phosphate (phosphatidic acid) through a 1-acylglycerol-3-phosphate O-acyltransferase. This compound is then converted into a CPD-diacylglycerol through a CTP phosphatidate cytididyltransferase. CPD-diacylglycerol can be transformed either into an L-1-phosphatidylserine or an L-1-phosphatidylglycerol-phosphate through a phosphatidylserine synthase or a phosphatidylglycerophosphate synthase, respectively. The L-1-phosphatidylserine transforms into L-1-phosphatidylethanolamine through a phosphatidylserine decarboxylase. On the other hand, L-1-phosphatidylglycerol-phosphate gets transformed into an L-1-phosphatidyl-glycerol through a phosphatidylglycerophosphatase. These 2 products combine to produce a cardiolipin and an ethanolamine. The L-1 phosphatidyl-glycerol can also interact with cardiolipin synthase resulting in a glycerol and a cardiolipin.

## Proteins
D-galactonate dehydratase; Phosphatidylglycerophosphatase A; Pyruvate dehydrogenase

## Genes in the diagram
rspA, pgpA

## Metabolites
acyl-[acp] ; a holo-[acyl-carrier protein]; Carbon dioxide; CDP-DG(14:0/18:0); CL(14:0/18:0/14:0/18:0); Coenzyme A; Cytidine monophosphate; Cytidine triphosphate; Dihydroxyacetone phosphate; Ethanolamine; Glycerol; Glycerol 3-phosphate; Hydrogen Ion; L-Serine; LysoPA(14:0/0:0); NADP; NADPH; PA(14:0/18:0); PE(14:0/18:0); PG(14:0/18:0); PGP(14:0/18:0); Phosphate; PS(14:0/18:0); Pyrophosphate; Stearoyl-CoA; Tetradecanoyl-CoA ; Water